Cardiolipin Biosynthesis CL(i-16:0/17:0/i-17:0/18:2(9Z,11Z)) (SMP0318035)

Organism: Mus musculus
Category: Metabolite Pathway / Metabolic

Summary
Cardiolipin (CL) is an important component of the inner mitochondrial membrane where it constitutes about 20% of the total lipid composition. It is essential for the optimal function of numerous enzymes that are involved in mitochondrial energy metabolism (Wikipedia). Cardiolipin biosynthesis occurs mainly in the mitochondria, but there also exists an alternative synthesis route for CDP-diacylglycerol that takes place in the endoplasmic reticulum. This second route may supplement this pathway. All membrane-localized enzymes are coloured dark green in the image. First, dihydroxyacetone phosphate (or glycerone phosphate) from glycolysis is used by the cytosolic enzyme glycerol-3-phosphate dehydrogenase [NAD(+)] to synthesize sn-glycerol 3-phosphate. Second, the mitochondrial outer membrane enzyme glycerol-3-phosphate acyltransferase esterifies an acyl-group to the sn-1 position of sn-glycerol 3-phosphate to form 1-acyl-sn-glycerol 3-phosphate (lysophosphatidic acid or LPA). Third, the enzyme 1-acyl-sn-glycerol-3-phosphate acyltransferase converts LPA into phosphatidic acid (PA or 1,2-diacyl-sn-glycerol 3-phosphate) by esterifying an acyl-group to the sn-2 position of the glycerol backbone. PA is then transferred to the inner mitochondrial membrane to continue cardiolipin synthesis. Fourth, magnesium-dependent phosphatidate cytidylyltransferase catalyzes the conversion of PA into CDP-diacylglycerol. Fifth, CDP-diacylglycerol--glycerol-3-phosphate 3-phosphatidyltransferase synthesizes phosphatidylglycerophosphate (PGP). Sixth, phosphatidylglycerophosphatase and protein-tyrosine phosphatase dephosphorylates PGP to form phosphatidylglycerol (PG). Last, cardiolipin synthase catalyzes the synthesis of cardiolipin by transferring a phosphatidyl group from a second CDP-diacylglycerol to PG. It requires a divalent metal cation cofactor.

References
PMID 3027100, PMID 3755721, PMID 3015943, PMID 1721057, PMID 16682971, PMID 16141072